Lactobacillus plantarum WCFS1 (Tjmoutinho/Lactobacillus): Lysine biosynthesis
Organism: Lactiplantibacillus plantarum WCFS1
5 reactions and 4 genes.
The model file names no subsystems; reactions are grouped by the subsystem or pathway that their identifiers have in BiGG, VMH, KEGG or MetaCyc, so a group may be only a fragment of its pathway.

1. N6-Acetyl-LL-2,6-diaminoheptanedioate amidohydrolase (rxn01972_c), EC 3.5.1.47
   H2O + N-acetyl-LL-2,6-diaminopimelate ⇌ Acetate + LL-2,6-Diaminopimelate  (cytosol)
   Genes: 220668_._9_._peg_._1914

2. LL-2,6-Diaminoheptanedioate 2-epimerase (rxn01974_c), EC 5.1.1.7
   LL-2,6-Diaminopimelate ⇌ meso-2,6-Diaminopimelate  (cytosol)
   Genes: 220668_._9_._peg_._1847

3. meso-2,6-diaminoheptanedioate carboxy-lyase (L-lysine-forming) (rxn00313_c), EC 4.1.1.20
   H+ + meso-2,6-Diaminopimelate ⇌ CO2 + L-Lysine  (cytosol)
   Genes: 220668_._9_._peg_._1447

4. rxn03012 (rxn03012_c), EC 3.5.99.-
   L-2-Amino-6-oxopimelate → H2O + H+ + tetrahydrodipicolinate  (cytosol)

5. Acetyl-CoA:L-2,3,4,5-tetrahydrodipicolinate N2-acetyltransferase (rxn03030_c), EC 2.3.1.89
   H2O + Acetyl-CoA + tetrahydrodipicolinate ⇌ CoA + L-2-Acetamido-6-oxopimelate  (cytosol)
   Genes: 220668_._9_._peg_._1915